One subsystem of Model Exported from COBRA Toolbox (emilpaulitz/PCM), a genome-scale metabolic model of an organism or community that the file does not name: 5 reactions and 3 genes.

reaction | equation | compartment | EC | gene rule | PMID
IMP 1,2-hydrolase (decyclizing) | H2O, water + Inosine 5-Monophosphate ⇌ 5-Formamidoimidazole-4-carboxamide ribotide | chloroplast | 3.5.4.10 | LOC119995815 or lcl_NC_052235.1_prot_XP_038698190.1_2300 | -
1-(5-phospho-D-ribosyl)-5-amino-4-imidazolecarboxylate carboxy-lyase | H+, proton + 5-amino-1-(5-phosphonato-D-ribosyl)imidazolium-4-carboxylate ⇌ CO2, carbon dioxide + 5-Aminoimidazole ribonucleotide | chloroplast | 4.1.1.21 | LOC119987566 | -
PIMCAR carboxy-lyase | CO2, carbon dioxide + 5-Aminoimidazole ribonucleotide → H+, proton + 5-amino-1-(5-phosphonato-D-ribosyl)imidazolium-4-carboxylate | chloroplast | 4.1.1.21 | LOC119987566 | -
SAICAR synthetase | Adenosine 5-triphosphate + Aspartate + 5-amino-1-(5-phosphonato-D-ribosyl)imidazolium-4-carboxylate → Adenosine 5-diphosphate + Orthophosphate + 2 H+, proton + (2S)-2-[5-amino-1-(5-O-phosphonato-beta-D-ribosyl)imidazole-4-carboxamido]succinate | chloroplast | 6.3.2.6 | - | -
1-(5'-phosphoribosyl)-5-amino-4-(N-succinocarboxamide)-imidazole AMP-lyase | (2S)-2-[5-amino-1-(5-O-phosphonato-beta-D-ribosyl)imidazole-4-carboxamido]succinate → Fumarate + 5-amino-1-(5-phospho-D-ribosyl)imidazole-4-carboxamide | chloroplast | 4.3.2.2 | - | -

Subsystem: MetaCyc:inosine-5'-phosphate biosynthesis II